. (ModelSEED/MicrobiomeNotebooks): Transport
Organism: Eubacterium ventriosum ATCC 27560
100 reactions and 105 genes.
The model file names no subsystems; reactions are grouped by the subsystem or pathway that their identifiers have in BiGG, VMH, KEGG or MetaCyc, so a group may be only a fragment of its pathway.

1. D-galactose transport via ABC system (rxn05162_c0)
   H2O [cytosol] + ATP [cytosol] + Galactose [extracellular] => ADP [cytosol] + Phosphate [cytosol] + H+ [cytosol] + Galactose [cytosol]
   Genes: (KGLJGB_02715 or KGLJGB_02745) and KGLJGB_02720 and KGLJGB_02725

2. L-methionine R-oxide transport via ABC system (rxn05614_c0)
   H2O [cytosol] + ATP [cytosol] + L-methionine R-oxide [extracellular] => ADP [cytosol] + Phosphate [cytosol] + H+ [cytosol] + L-methionine R-oxide [cytosol]
   Genes: KGLJGB_04995 and KGLJGB_05000

3. Lead (Pb+2) ABC transporter (rxn10344_c0)
   H2O [cytosol] + ATP [cytosol] + Pb [cytosol] => ADP [cytosol] + Phosphate [cytosol] + H+ [cytosol] + Pb [extracellular]
   Genes: KGLJGB_00935 or KGLJGB_00950 or KGLJGB_08800

4. oligopeptide-transporting ATPase (rxn05542_c0), EC 3.6.3.23, 3.A.1.5.-
   H2O [cytosol] + ATP [cytosol] + L-alanylglycine [extracellular] => ADP [cytosol] + Phosphate [cytosol] + H+ [cytosol] + L-alanylglycine [cytosol]
   Genes: KGLJGB_00690

5. Dipeptide transport via ABC system (ala-thr) (rxn05545_c0), EC 3.A.1.5.-
   H2O [cytosol] + ATP [cytosol] + ala-L-Thr-L [extracellular] => ADP [cytosol] + Phosphate [cytosol] + H+ [cytosol] + ala-L-Thr-L [cytosol]
   Genes: KGLJGB_00690

6. Dipeptide transport via ABC system (ala-glu) (rxn05541_c0), EC 3.A.1.5.-
   H2O [cytosol] + ATP [cytosol] + ala-L-glu-L [extracellular] => ADP [cytosol] + Phosphate [cytosol] + H+ [cytosol] + ala-L-glu-L [cytosol]
   Genes: KGLJGB_00690

7. salicin transport via PEP:Pyr PTS (rxn05647_c0)
   Phosphoenolpyruvate [cytosol] + Salicin [extracellular] <=> Pyruvate [cytosol] + Salicin-6P [cytosol]
   Genes: KGLJGB_02045 and KGLJGB_12550 and KGLJGB_10465

8. D-glucosamine transport via PEP:Pyr PTS (rxn05569_c0)
   Phosphoenolpyruvate [cytosol] + GLUM [extracellular] <=> Pyruvate [cytosol] + D-Glucosamine phosphate [cytosol]
   Genes: KGLJGB_02045 and KGLJGB_12550

9. D-fructose transport via PEP:Pyr PTS (rxn05560_c0)
   Phosphoenolpyruvate [cytosol] + D-Fructose [extracellular] <=> Pyruvate [cytosol] + D-fructose-1-phosphate [cytosol]
   Genes: KGLJGB_02045 and KGLJGB_06075 and KGLJGB_06075 and KGLJGB_12550 and KGLJGB_06075

10. mannitol transport via PEP:Pyr PTS (rxn05617_c0)
   Phosphoenolpyruvate [cytosol] + D-Mannitol [extracellular] <=> Pyruvate [cytosol] + D-mannitol-1-phosphate [cytosol]
   Genes: KGLJGB_02045 and KGLJGB_12550

11. maltose transport via PEP:Pyr PTS (rxn05607_c0)
   Phosphoenolpyruvate [cytosol] + Maltose [extracellular] <=> Pyruvate [cytosol] + maltose-6-phosphate [cytosol]
   Genes: KGLJGB_02045 and KGLJGB_12550

12. sucrose transport via PEP:Pyr PTS (rxn05655_c0)
   Phosphoenolpyruvate [cytosol] + Sucrose [extracellular] <=> Pyruvate [cytosol] + 6-Phosphosucrose [cytosol]
   Genes: KGLJGB_02045 and KGLJGB_12550

13. Galactitol transport via PEP:Pyr PTS (rxn05567_c0)
   Phosphoenolpyruvate [cytosol] + Dulcose [extracellular] <=> Pyruvate [cytosol] + Galactitol 1-phosphate [cytosol]
   Genes: KGLJGB_02045 and KGLJGB_12550 and KGLJGB_10960 and KGLJGB_10960

14. N-Acetyl-D-glucosamine transport via PEP:Pyr PTS (rxn05485_c0)
   Phosphoenolpyruvate [cytosol] + N-Acetyl-D-glucosamine [extracellular] <=> Pyruvate [cytosol] + N-Acetyl-D-glucosamine 6-phosphate [cytosol]
   Genes: KGLJGB_02045 and KGLJGB_12550

15. arbutin transport via PEP:Pyr PTS (rxn05501_c0)
   Phosphoenolpyruvate [cytosol] + Ursin [extracellular] <=> Pyruvate [cytosol] + Arbutin-6P [cytosol]
   Genes: KGLJGB_02045 and KGLJGB_12550 and KGLJGB_10465

16. Lactose transport via PEP:Pyr PTS (rxn10865_c0)
   Phosphoenolpyruvate [cytosol] + LACT [extracellular] <=> Pyruvate [cytosol] + Lactose-6-phosphate [cytosol]
   Genes: KGLJGB_12570 and KGLJGB_10555

17. D-mannose transport via PEP:Pyr PTS (rxn05610_c0)
   Phosphoenolpyruvate [cytosol] + D-Mannose [extracellular] <=> Pyruvate [cytosol] + D-mannose-6-phosphate [cytosol]
   Genes: KGLJGB_02045 and KGLJGB_12550

18. trehalose transport via PEP:Pyr PTS (rxn02005_c0)
   Phosphoenolpyruvate [cytosol] + TRHL [extracellular] <=> Pyruvate [cytosol] + Trehalose 6-phosphate [cytosol]
   Genes: KGLJGB_02045 and KGLJGB_12550

19. cellobiose transport via PEP:Pyr PTS (rxn05518_c0)
   Phosphoenolpyruvate [cytosol] + CELB [extracellular] <=> Pyruvate [cytosol] + cellobiose 6-phoshate [cytosol]
   Genes: KGLJGB_10545 and KGLJGB_10540 and KGLJGB_10560 and KGLJGB_12570

20. pyruvate reversible transport via proton symport (rxn05469_c0)
   Pyruvate [extracellular] + H+ [extracellular] <=> Pyruvate [cytosol] + H+ [cytosol]

21. Na+/Proline-L symporter (rxn05221_c0)
   L-Proline [extracellular] + Na+ [extracellular] <=> L-Proline [cytosol] + Na+ [cytosol]
   Genes: KGLJGB_01185 or KGLJGB_06690 or KGLJGB_06690

22. Cadmium-translocating P-type ATPase (rxn05516_c0), EC 3.6.3.3, 3.6.3.46, 3.A.3.-.-
   H2O [cytosol] + ATP [cytosol] + Cd2+ [cytosol] => ADP [cytosol] + Phosphate [cytosol] + H+ [cytosol] + Cd2+ [extracellular]
   Genes: KGLJGB_00935 or KGLJGB_00950 or KGLJGB_08800

23. monosaccharide-transporting ATPase (rxn05185_c0), EC 3.6.3.17, 7.5.2.i
   H2O [cytosol] + ATP [cytosol] + D-Allose [extracellular] => ADP [cytosol] + Phosphate [cytosol] + H+ [cytosol] + D-Allose [cytosol]
   Genes: KGLJGB_02760

24. Na+/glutamate symport (rxn05298_c0)
   L-Glutamate [extracellular] + Na+ [extracellular] <=> L-Glutamate [cytosol] + Na+ [cytosol]
   Genes: KGLJGB_10900

25. calcium transport in/out via proton antiporter (rxn05514_c0), EC 2.A.19.-.-
   Ca2+ [cytosol] + H+ [extracellular] <=> Ca2+ [extracellular] + H+ [cytosol]
   Genes: KGLJGB_04345

26. chromate transport out via proton antiport (rxn05526_c0), EC 2.A.51.-.-
   H+ [extracellular] + chromate [cytosol] <=> H+ [cytosol] + chromate [extracellular]
   Genes: KGLJGB_06740 or KGLJGB_06745

27. oligopeptide-transporting ATPase (rxn05539_c0), EC 3.6.3.23, 3.A.1.5.-
   H2O [cytosol] + ATP [cytosol] + Cys-Gly [extracellular] => ADP [cytosol] + Phosphate [cytosol] + H+ [cytosol] + Cys-Gly [cytosol]
   Genes: KGLJGB_00680 and KGLJGB_00685 and KGLJGB_00690

28. Ammonia transport via diffusion (rxn05466_c0)
   NH3 [extracellular] <=> NH3 [cytosol]
   Genes: KGLJGB_05395 or KGLJGB_10885 or KGLJGB_10885

29. potassium irreversible transport via proton symporter (rxn05595_c0), EC 2.A.37.-.-
   H+ [extracellular] + K+ [extracellular] <=> H+ [cytosol] + K+ [cytosol]
   Genes: KGLJGB_12845 or KGLJGB_12850

30. oligopeptide-transporting ATPase (rxn05535_c0), EC 3.6.3.23, 3.A.1.5.-
   H2O [cytosol] + ATP [cytosol] + Gly-Met [extracellular] => ADP [cytosol] + Phosphate [cytosol] + H+ [cytosol] + Gly-Met [cytosol]
   Genes: KGLJGB_00690

31. phosphate-transporting ATPase (rxn05145_c0), EC 3.6.3.27, 3.A.1.7.-, 7.3.2.1
   H2O [cytosol] + ATP [cytosol] + Phosphate [extracellular] => ADP [cytosol] + 2 Phosphate [cytosol] + H+ [cytosol]
   Genes: (KGLJGB_00770 and KGLJGB_00760 and KGLJGB_00775 and KGLJGB_00765) or KGLJGB_00030 or KGLJGB_00500 or KGLJGB_00800 or KGLJGB_01005 or KGLJGB_01430 or KGLJGB_03120 or KGLJGB_04480 or KGLJGB_04960 or KGLJGB_06505 or KGLJGB_06770 or KGLJGB_07130 or KGLJGB_07135 or KGLJGB_07180 or KGLJGB_07650 or KGLJGB_09600 or KGLJGB_09625 or KGLJGB_09740 or KGLJGB_10515 or KGLJGB_10520 or KGLJGB_11610 or KGLJGB_11730 or KGLJGB_12990

32. nonpolar-amino-acid-transporting ATPase (rxn05219_c0), EC 3.6.3.22
   H2O [cytosol] + ATP [cytosol] + L-Methionine [extracellular] => ADP [cytosol] + Phosphate [cytosol] + L-Methionine [cytosol] + H+ [cytosol]
   Genes: KGLJGB_04995 and KGLJGB_05000 and KGLJGB_04990

33. zinc transport via ABC system (rxn05150_c0), EC 3.A.1.15.-, 7.2.2.s
   H2O [cytosol] + ATP [cytosol] + Zn2+ [extracellular] => ADP [cytosol] + Phosphate [cytosol] + Zn2+ [cytosol] + H+ [cytosol]
   Genes: KGLJGB_00795 and KGLJGB_00805 and KGLJGB_00800

34. Zn2+:proton symport (rxn43657_c0)
   Zn2+ [extracellular] + H+ [extracellular] <=> Zn2+ [cytosol] + H+ [cytosol]
   Genes: KGLJGB_06305

35. oligopeptide-transporting ATPase (rxn05533_c0), EC 3.6.3.23, 3.A.1.5.-
   H2O [cytosol] + ATP [cytosol] + ala-L-asp-L [extracellular] => ADP [cytosol] + Phosphate [cytosol] + H+ [cytosol] + ala-L-asp-L [cytosol]
   Genes: KGLJGB_00690

36. Gly-Phe ABC transporters (rxn12850_c0), EC 3.A.1.5.-
   H2O [cytosol] + ATP [cytosol] + Gly-Phe [extracellular] => ADP [cytosol] + Phosphate [cytosol] + H+ [cytosol] + Gly-Phe [cytosol]
   Genes: KGLJGB_00690

37. spermidine transport via ABC system (rxn05175_c0), EC 3.6.3.31
   H2O [cytosol] + ATP [cytosol] + Spermidine [extracellular] => ADP [cytosol] + Phosphate [cytosol] + H+ [cytosol] + Spermidine [cytosol]
   Genes: KGLJGB_04070 and KGLJGB_04065 and KGLJGB_04075 and KGLJGB_04065

38. D-xylose transport in via proton symport (rxn05671_c0)
   H+ [extracellular] + Xylose [extracellular] <=> H+ [cytosol] + Xylose [cytosol]
   Genes: KGLJGB_11175

39. D-methionine transport via ABC system (rxn05183_c0), EC 7.4.2.j
   H2O [cytosol] + ATP [cytosol] + D-Methionine [extracellular] => ADP [cytosol] + Phosphate [cytosol] + H+ [cytosol] + D-Methionine [cytosol]
   Genes: KGLJGB_04995 and KGLJGB_05000

40. L-alanine transport in via proton symport (rxn05496_c0)
   L-Alanine [extracellular] + H+ [extracellular] <=> L-Alanine [cytosol] + H+ [cytosol]
   Genes: KGLJGB_10305 or KGLJGB_10315

41. Alanine-Sodium symporter (rxn05215_c0)
   L-Alanine [extracellular] + Na+ [extracellular] <=> L-Alanine [cytosol] + Na+ [cytosol]
   Genes: KGLJGB_10305 or KGLJGB_10315

42. Gly-Cys ABC transporters (rxn12848_c0), EC 3.A.1.5.-
   H2O [cytosol] + ATP [cytosol] + Gly-Cys [extracellular] => ADP [cytosol] + Phosphate [cytosol] + H+ [cytosol] + Gly-Cys [cytosol]
   Genes: KGLJGB_00675 and KGLJGB_00690 and KGLJGB_00670

43. putrescine transport via ABC system (rxn05163_c0), EC 3.6.3.31
   H2O [cytosol] + ATP [cytosol] + Putrescine [extracellular] => ADP [cytosol] + Phosphate [cytosol] + H+ [cytosol] + Putrescine [cytosol]
   Genes: KGLJGB_04070 and KGLJGB_04065 and KGLJGB_04075 and KGLJGB_04065

44. Xanthine ion-coupled transport (rxn05202_c0), EC 2.A.40.-.-
   H+ [extracellular] + XAN [extracellular] <=> H+ [cytosol] + XAN [cytosol]
   Genes: KGLJGB_06680

45. oligopeptide-transporting ATPase (rxn05547_c0), EC 3.6.3.23, 3.A.1.5.-
   H2O [cytosol] + ATP [cytosol] + Gly-Gln [extracellular] => ADP [cytosol] + Phosphate [cytosol] + H+ [cytosol] + Gly-Gln [cytosol]
   Genes: KGLJGB_00690

46. riboflavin transport in via proton symport (rxn05645_c0)
   H+ [extracellular] + Riboflavin [extracellular] <=> H+ [cytosol] + Riboflavin [cytosol]
   Genes: KGLJGB_12410

47. D-alanine transport via proton symport (rxn05494_c0), EC 2.A.3.1.-
   H+ [extracellular] + D-Alanine [extracellular] <=> H+ [cytosol] + D-Alanine [cytosol]
   Genes: KGLJGB_10305 or KGLJGB_10315

48. monosaccharide-transporting ATPase (rxn05549_c0), EC 3.6.3.17
   H2O [cytosol] + ATP [cytosol] + Thyminose [extracellular] => ADP [cytosol] + Phosphate [cytosol] + H+ [cytosol] + Thyminose [cytosol]
   Genes: KGLJGB_02770 and KGLJGB_02765

49. Maltose-ABC transport (rxn05170_c0), EC 3.6.3.18, 3.6.3.19, 3.A.1.1.-
   H2O [cytosol] + ATP [cytosol] + Maltose [extracellular] => ADP [cytosol] + Phosphate [cytosol] + H+ [cytosol] + Maltose [cytosol]
   Genes: KGLJGB_10855 or (KGLJGB_07090 and (KGLJGB_03915 or KGLJGB_05570 or KGLJGB_07085 or KGLJGB_10850))

50. formate transport in via proton symport (rxn05559_c0)
   Formate [extracellular] + H+ [extracellular] <=> Formate [cytosol] + H+ [cytosol]
   Genes: KGLJGB_09690

51. Gly-Try ABC transporters (rxn12851_c0), EC 3.A.1.5.-
   H2O [cytosol] + ATP [cytosol] + Gly-Tyr [extracellular] => ADP [cytosol] + Phosphate [cytosol] + H+ [cytosol] + Gly-Tyr [cytosol]
   Genes: KGLJGB_00690

52. Proton sodium antiport (rxn05209_c0)
   H+ [cytosol] + Na+ [extracellular] <=> H+ [extracellular] + Na+ [cytosol]
   Genes: KGLJGB_00730 or KGLJGB_04345 or KGLJGB_02080

53. L-methionine S-oxide transport via ABC system (rxn05613_c0)
   H2O [cytosol] + ATP [cytosol] + L-Methionine S-oxide [extracellular] => ADP [cytosol] + Phosphate [cytosol] + H+ [cytosol] + L-Methionine S-oxide [cytosol]
   Genes: KGLJGB_04995 and KGLJGB_05000

54. oligopeptide-transporting ATPase (rxn05544_c0), EC 3.6.3.23, 3.A.1.5.-
   H2O [cytosol] + ATP [cytosol] + Ala-Leu [extracellular] => ADP [cytosol] + Phosphate [cytosol] + H+ [cytosol] + Ala-Leu [cytosol]
   Genes: KGLJGB_00690

55. oligopeptide-transporting ATPase (rxn05537_c0), EC 3.6.3.23
   H2O [cytosol] + ATP [cytosol] + gly-asp-L [extracellular] => ADP [cytosol] + Phosphate [cytosol] + H+ [cytosol] + gly-asp-L [cytosol]
   Genes: KGLJGB_00690

56. D-glucose transport via PEP:Pyr PTS (rxn05226_c0)
   D-Glucose [extracellular] + Phosphoenolpyruvate [cytosol] => Pyruvate [cytosol] + D-glucose-6-phosphate [cytosol]
   Genes: KGLJGB_02045 and KGLJGB_12550 and KGLJGB_02050 and KGLJGB_07165

57. phosphate transport in/out via three Na+ symporter (rxn05313_c0), EC 2.A.58.-.-
   Phosphate [extracellular] + 3 Na+ [extracellular] => Phosphate [cytosol] + 3 Na+ [cytosol]
   Genes: KGLJGB_00745 or KGLJGB_11475

58. Dipeptide transport via ABC system (gly-pro-L) (rxn05538_c0), EC 3.A.1.5.-
   H2O [cytosol] + ATP [cytosol] + gly-pro-L [extracellular] => ADP [cytosol] + Phosphate [cytosol] + H+ [cytosol] + gly-pro-L [cytosol]
   Genes: KGLJGB_00690

59. magnesium transport in/out via permease (no H+) (rxn05616_c0), EC 1.A.35.-.-
   Mg [cytosol] <=> Mg [extracellular]
   Genes: KGLJGB_07015 or KGLJGB_12490 or KGLJGB_05190

60. sulfate transport in via proton symport (rxn05651_c0), EC 2.A.53.-.-
   Sulfate [extracellular] + H+ [extracellular] <=> Sulfate [cytosol] + H+ [cytosol]
   Genes: KGLJGB_01390

61. Tetrathionate oxidase, cytochrome-c reducing (rxn48586_c0)
   4 Sulfate [cytosol] + 20 H+ [extracellular] + 7 Cytochrome c2+ [cytosol] => 10 H2O [cytosol] + Tetrathionate [cytosol] + 7 Cytochrome c3+ [cytosol]

62. Tetrathionate transport in via proton symport (rxn05730_c0)
   H+ [extracellular] + Tetrathionate [extracellular] <=> H+ [cytosol] + Tetrathionate [cytosol]

63. Gly-Leu ABC transporters (rxn12849_c0), EC 3.A.1.5.-
   H2O [cytosol] + ATP [cytosol] + Gly-Leu [extracellular] => ADP [cytosol] + Phosphate [cytosol] + H+ [cytosol] + Gly-Leu [cytosol]
   Genes: KGLJGB_00690

64. Biotin ABC transporter (rxn05223_c0)
   H2O [cytosol] + ATP [cytosol] + BIOT [extracellular] => ADP [cytosol] + Phosphate [cytosol] + H+ [cytosol] + BIOT [cytosol]
   Genes: KGLJGB_06135

65. Dipeptide transport via ABC system (gly-glu) (rxn05534_c0)
   H2O [cytosol] + ATP [cytosol] + gly-glu-L [extracellular] => ADP [cytosol] + Phosphate [cytosol] + H+ [cytosol] + gly-glu-L [cytosol]
   Genes: KGLJGB_00690

66. oligopeptide-transporting ATPase (rxn05540_c0), EC 3.6.3.23, 3.A.1.5.-
   H2O [cytosol] + ATP [cytosol] + Ala-Gln [extracellular] => ADP [cytosol] + Phosphate [cytosol] + H+ [cytosol] + Ala-Gln [cytosol]
   Genes: KGLJGB_00690

67. Uracil permease (rxn05197_c0), EC 2.A.40.-.-
   H+ [extracellular] + Uracil [extracellular] <=> H+ [cytosol] + Uracil [cytosol]
   Genes: KGLJGB_04140 or KGLJGB_06680

68. Dipeptide transport via ABC system (met-ala) (rxn05536_c0), EC 3.A.1.5.-
   H2O [cytosol] + ATP [cytosol] + met-L-ala-L [extracellular] => ADP [cytosol] + Phosphate [cytosol] + H+ [cytosol] + met-L-ala-L [cytosol]
   Genes: KGLJGB_00690

69. Dipeptide transport via ABC system (gly-asn) (rxn05546_c0), EC 3.A.1.5.-
   H2O [cytosol] + ATP [cytosol] + gly-asn-L [extracellular] => ADP [cytosol] + Phosphate [cytosol] + H+ [cytosol] + gly-asn-L [cytosol]
   Genes: KGLJGB_00690

70. Potassium uptake (rxn05206_c0), EC 1.A.1.-.-
   K+ [cytosol] => K+ [extracellular]
   Genes: KGLJGB_09175

71. oligopeptide-transporting ATPase (rxn05543_c0), EC 3.6.3.23, 3.A.1.5.-
   H2O [cytosol] + ATP [cytosol] + Ala-His [extracellular] => ADP [cytosol] + Phosphate [cytosol] + H+ [cytosol] + Ala-His [cytosol]
   Genes: KGLJGB_00690

72. D-alanyl-D-alanine (DalaDala) transport via ABC system (periplasm) (rxn08098_c0), EC 3.6.3.23
   H2O [cytosol] + ATP [cytosol] + Ala-Ala [extracellular] => ADP [cytosol] + Phosphate [cytosol] + H+ [cytosol] + Ala-Ala [cytosol]
   Genes: KGLJGB_00680 and KGLJGB_00685 and KGLJGB_00690

73. choline transport via proton symport (periplasm) (rxn08213_c0)
   H+ [extracellular] + Choline [extracellular] <=> H+ [cytosol] + Choline [cytosol]
   Genes: KGLJGB_10180

74. Pantothenate sodium symporter (periplasm) (rxn09165_c0)
   PAN [extracellular] + Na+ [extracellular] <=> PAN [cytosol] + Na+ [cytosol]
   Genes: KGLJGB_06015

75. cobalt (Co+2) transport via diffusion (extracellular to periplasm) (rxn08241_c0)
   Co2+ [cytosol] <=> Co2+ [extracellular]
   Genes: KGLJGB_05190

76. Mercury (Hg+2) ABC transporter (periplasm) (rxn08715_c0)
   H2O [cytosol] + ATP [cytosol] + Hg2+ [cytosol] => ADP [cytosol] + Phosphate [cytosol] + H+ [cytosol] + Hg2+ [extracellular]
   Genes: KGLJGB_00935 or KGLJGB_00950 or KGLJGB_08800

77. Na+/Propionate symporter (periplasm) (rxn09171_c0)
   Propionate [extracellular] + Na+ [extracellular] <=> Propionate [cytosol] + Na+ [cytosol]
   Genes: KGLJGB_06690

78. rxa45615_c (rxa45615_c0)
   2 H+ [cytosol] + 3 Na+ [cytosol] + 2 Reducedferredoxin [cytosol] + Methanophenazine [cytosol] <=> 2 H+ [extracellular] + 3 Na+ [extracellular] + 2 Oxidizedferredoxin [cytosol] + Dihydromethanophenazine [cytosol]
   Genes: KGLJGB_08925 or KGLJGB_08930 or KGLJGB_08940 or KGLJGB_08920 or KGLJGB_08915 or KGLJGB_08935

79. H2Ot5 (rxn05319_c0)
   H2O [extracellular] <=> H2O [cytosol]

80. acetate reversible transport via proton symport (rxn05488_c0), EC 2.A.1.13.-
   Acetate [extracellular] + H+ [extracellular] <=> Acetate [cytosol] + H+ [cytosol]

81. ATP phosphohydrolase (ferric-ion-transporting) (rxn05195_c0), EC 3.6.3.30, 7.2.2.e
   H2O [cytosol] + ATP [cytosol] + fe3 [extracellular] => ADP [cytosol] + Phosphate [cytosol] + H+ [cytosol] + fe3 [cytosol]

82. O2 transport via diffusion (rxn05468_c0)
   O2 [extracellular] => O2 [cytosol]

83. Methanol diffusion (rxn10570_c0)
   Methanol [extracellular] <=> Methanol [cytosol]

84. CO2 transporter via diffusion (rxn05467_c0)
   CO2 [extracellular] <=> CO2 [cytosol]

85. ethanol transport via diffusion (extracellular to periplasm) (rxn08428_c0)
   Ethanol [cytosol] <=> Ethanol [extracellular]

86. TrnRxn_cpd03662 (rxn39175_c0)
   n-Butanol [cytosol] <=> n-Butanol [extracellular]

87. acetaldehyde transport via diffusion (extracellular to periplasm) (rxn08032_c0)
   Acetaldehyde [cytosol] <=> Acetaldehyde [extracellular]

88. D-lactate transport via proton symport (periplasm) (rxn08350_c0)
   H+ [extracellular] + D-Lactate [extracellular] <=> H+ [cytosol] + D-Lactate [cytosol]

89. (R)-Propane-1,2-diol transport via diffusion (extracellular to periplasm) (rxn07919_c0)
   (R)-1,2-Propanediol [cytosol] <=> (R)-1,2-Propanediol [extracellular]

90. h2s transport (periplasm) (rxn08689_c0)
   H2S [cytosol] <=> H2S [extracellular]

91. sulfite transport via diffusion (extracellular to periplasm) (rxn09260_c0)
   Sulfite [cytosol] <=> Sulfite [extracellular]

92. thiosulfate transport via diffusion (extracellular to periplasm) (rxn09330_c0)
   H2S2O3 [cytosol] <=> H2S2O3 [extracellular]

93. melibiose transport in via symport (rxn05612_c0)
   H+ [extracellular] + Melibiose [extracellular] => Melibiose [cytosol] + H+ [cytosol]

94. glycolate transport via proton symport, reversible (rxn05470_c0)
   H+ [cytosol] + Glycolate [cytosol] => H+ [extracellular] + Glycolate [extracellular]

95. Copper transport via ABC system (rxn10481_c0)
   H2O [cytosol] + ATP [cytosol] + Cu2+ [extracellular] => ADP [cytosol] + Phosphate [cytosol] + Cu2+ [cytosol] + H+ [cytosol]
   Genes: KGLJGB_00935 or KGLJGB_00950 or KGLJGB_08800

96. Copper-transporting ATPase (rxn05528_c0), EC 3.6.3.-, 3.6.3.4, 3.A.3.-.-
   H2O [cytosol] + ATP [cytosol] + Cu2+ [cytosol] => ADP [cytosol] + Phosphate [cytosol] + Cu2+ [extracellular] + H+ [cytosol]
   Genes: KGLJGB_00935 or KGLJGB_00950 or KGLJGB_08800

97. iron (II) transport via ABC system (rxn05555_c0)
   H2O [cytosol] + ATP [cytosol] + Fe2+ [extracellular] => ADP [cytosol] + Phosphate [cytosol] + H+ [cytosol] + Fe2+ [cytosol]
   Genes: KGLJGB_00595 or KGLJGB_00965

98. iron (II) transport via diffusion (extracellular to periplasm) (rxn08475_c0)
   Fe2+ [cytosol] <=> Fe2+ [extracellular]
   Genes: KGLJGB_00595 or KGLJGB_00965 or KGLJGB_00595 or KGLJGB_00965

99. monosaccharide-transporting ATPase (rxn05160_c0), EC 3.6.3.17
   H2O [cytosol] + ATP [cytosol] + D-Ribose [extracellular] => ADP [cytosol] + Phosphate [cytosol] + H+ [cytosol] + D-Ribose [cytosol]
   Genes: KGLJGB_02770 and KGLJGB_02765

100. D-ribose transport out via ABC system (rxn05644_c0), EC 3.A.1.2.-
   H2O [cytosol] + ATP [cytosol] + D-Ribose [cytosol] => ADP [cytosol] + Phosphate [cytosol] + H+ [cytosol] + D-Ribose [extracellular]
   Genes: KGLJGB_02770 and KGLJGB_02765

Genes: KGLJGB_02715, KGLJGB_02745, KGLJGB_02720, KGLJGB_02725, KGLJGB_04995, KGLJGB_05000, KGLJGB_00935, KGLJGB_00950, KGLJGB_08800, KGLJGB_00690, KGLJGB_02045, KGLJGB_12550, KGLJGB_10465, KGLJGB_01185, KGLJGB_06690, KGLJGB_02760, KGLJGB_06075, KGLJGB_10900, KGLJGB_04345, KGLJGB_06740, KGLJGB_06745, KGLJGB_00680, KGLJGB_00685, KGLJGB_05395, KGLJGB_10885, KGLJGB_00595, KGLJGB_00965, KGLJGB_12845, KGLJGB_12850, KGLJGB_00770, KGLJGB_00760, KGLJGB_00775, KGLJGB_00765, KGLJGB_00030, KGLJGB_00500, KGLJGB_00800, KGLJGB_01005, KGLJGB_01430, KGLJGB_03120, KGLJGB_04480, KGLJGB_04960, KGLJGB_06505, KGLJGB_06770, KGLJGB_07130, KGLJGB_07135, KGLJGB_07180, KGLJGB_07650, KGLJGB_09600, KGLJGB_09625, KGLJGB_09740, KGLJGB_10515, KGLJGB_10520, KGLJGB_11610, KGLJGB_11730, KGLJGB_12990, KGLJGB_04990, KGLJGB_00795, KGLJGB_00805, KGLJGB_10960, KGLJGB_04070, KGLJGB_04065, KGLJGB_04075, KGLJGB_11175, KGLJGB_10305, KGLJGB_10315, KGLJGB_00675, KGLJGB_00670, KGLJGB_12570, KGLJGB_10555, KGLJGB_06680, KGLJGB_12410, KGLJGB_02770, KGLJGB_02765, KGLJGB_10855, KGLJGB_07090, KGLJGB_03915, KGLJGB_05570, KGLJGB_07085, KGLJGB_10850, KGLJGB_09690, KGLJGB_00730, KGLJGB_02080, KGLJGB_02050, KGLJGB_07165, KGLJGB_00745, KGLJGB_11475, KGLJGB_07015, KGLJGB_12490, KGLJGB_05190, KGLJGB_01390, KGLJGB_06135, KGLJGB_04140, KGLJGB_09175, KGLJGB_10545, KGLJGB_10540, KGLJGB_10560, KGLJGB_10180, KGLJGB_06015, KGLJGB_06305, KGLJGB_08925, KGLJGB_08930, KGLJGB_08940, KGLJGB_08920, KGLJGB_08915, KGLJGB_08935